modelSCE_hLF (edkerk/pcSecYeastSpecies): Reactions with no subsystem (part 103 of 120)
Organism: Saccharomyces cerevisiae S288C
21266 reactions and 874 genes.

19138. r_YPR069C_peptide_translation
   1178 H2O + 589 ATP + 589 GTP + 19 Ala-tRNA(Ala) + 7 Arg-tRNA(Arg) + 9 Asn-tRNA(Asn) + 17 Asp-tRNA(Asp) + 4 Cys-tRNA(Cys) + 10 Gln-tRNA(Gln) + 26 Glu-tRNA(Glu) + 14 Gly-tRNA(Gly) + 10 His-tRNA(His) + 20 Ile-tRNA(Ile) + 23 Leu-tRNA(Leu) + 24 Lys-tRNA(Lys) + 8 Met-tRNA(Met) + 12 Phe-tRNA(Phe) + 14 Pro-tRNA(Pro) + 17 Ser-tRNA(Ser) + 20 Thr-tRNA(Thr) + 5 Trp-tRNA(Trp) + 12 Tyr-tRNA(Tyr) + 23 Val-tRNA(Val) => 1178 H+ + 1178 phosphate + 589 ADP + 589 GDP + 19 tRNA(Ala) + 7 tRNA(Arg) + 9 tRNA(Asn) + 17 tRNA(Asp) + 4 tRNA(Cys) + 10 tRNA(Gln) + 26 tRNA(Glu) + 14 tRNA(Gly) + 10 tRNA(His) + 20 tRNA(Ile) + 23 tRNA(Leu) + 24 tRNA(Lys) + 8 tRNA(Met) + 12 tRNA(Phe) + 14 tRNA(Pro) + 17 tRNA(Ser) + 20 tRNA(Thr) + 5 tRNA(Trp) + 12 tRNA(Tyr) + 23 tRNA(Val) + YPR069C_peptide  (cytoplasm)

19139. r_YPR074C_peptide_translation
   2726 H2O + 1363 ATP + 1363 GTP + 68 Ala-tRNA(Ala) + 22 Arg-tRNA(Arg) + 31 Asn-tRNA(Asn) + 34 Asp-tRNA(Asp) + 2 Cys-tRNA(Cys) + 23 Gln-tRNA(Gln) + 35 Glu-tRNA(Glu) + 58 Gly-tRNA(Gly) + 17 His-tRNA(His) + 36 Ile-tRNA(Ile) + 63 Leu-tRNA(Leu) + 43 Lys-tRNA(Lys) + 12 Met-tRNA(Met) + 28 Phe-tRNA(Phe) + 38 Pro-tRNA(Pro) + 57 Ser-tRNA(Ser) + 37 Thr-tRNA(Thr) + 9 Trp-tRNA(Trp) + 26 Tyr-tRNA(Tyr) + 42 Val-tRNA(Val) => 2726 H+ + 2726 phosphate + 1363 ADP + 1363 GDP + 68 tRNA(Ala) + 22 tRNA(Arg) + 31 tRNA(Asn) + 34 tRNA(Asp) + 2 tRNA(Cys) + 23 tRNA(Gln) + 35 tRNA(Glu) + 58 tRNA(Gly) + 17 tRNA(His) + 36 tRNA(Ile) + 63 tRNA(Leu) + 43 tRNA(Lys) + 12 tRNA(Met) + 28 tRNA(Phe) + 38 tRNA(Pro) + 57 tRNA(Ser) + 37 tRNA(Thr) + 9 tRNA(Trp) + 26 tRNA(Tyr) + 42 tRNA(Val) + YPR074C_peptide  (cytoplasm)

19140. r_YPR081C_peptide_translation
   2478 H2O + 1239 ATP + 1239 GTP + 21 Ala-tRNA(Ala) + 36 Arg-tRNA(Arg) + 34 Asn-tRNA(Asn) + 36 Asp-tRNA(Asp) + 8 Cys-tRNA(Cys) + 25 Gln-tRNA(Gln) + 46 Glu-tRNA(Glu) + 37 Gly-tRNA(Gly) + 13 His-tRNA(His) + 44 Ile-tRNA(Ile) + 58 Leu-tRNA(Leu) + 46 Lys-tRNA(Lys) + 19 Met-tRNA(Met) + 39 Phe-tRNA(Phe) + 25 Pro-tRNA(Pro) + 40 Ser-tRNA(Ser) + 38 Thr-tRNA(Thr) + 6 Trp-tRNA(Trp) + 13 Tyr-tRNA(Tyr) + 35 Val-tRNA(Val) => 2478 H+ + 2478 phosphate + 1239 ADP + 1239 GDP + 21 tRNA(Ala) + 36 tRNA(Arg) + 34 tRNA(Asn) + 36 tRNA(Asp) + 8 tRNA(Cys) + 25 tRNA(Gln) + 46 tRNA(Glu) + 37 tRNA(Gly) + 13 tRNA(His) + 44 tRNA(Ile) + 58 tRNA(Leu) + 46 tRNA(Lys) + 19 tRNA(Met) + 39 tRNA(Phe) + 25 tRNA(Pro) + 40 tRNA(Ser) + 38 tRNA(Thr) + 6 tRNA(Trp) + 13 tRNA(Tyr) + 35 tRNA(Val) + YPR081C_peptide  (cytoplasm)

19141. r_YPR113W_peptide_translation
   886 H2O + 443 ATP + 443 GTP + 19 Ala-tRNA(Ala) + 7 Arg-tRNA(Arg) + 11 Asn-tRNA(Asn) + 8 Asp-tRNA(Asp) + 5 Cys-tRNA(Cys) + 7 Gln-tRNA(Gln) + 6 Glu-tRNA(Glu) + 11 Gly-tRNA(Gly) + 6 His-tRNA(His) + 8 Ile-tRNA(Ile) + 25 Leu-tRNA(Leu) + 12 Lys-tRNA(Lys) + 9 Met-tRNA(Met) + 13 Phe-tRNA(Phe) + 5 Pro-tRNA(Pro) + 19 Ser-tRNA(Ser) + 18 Thr-tRNA(Thr) + 4 Trp-tRNA(Trp) + 13 Tyr-tRNA(Tyr) + 15 Val-tRNA(Val) => 886 H+ + 886 phosphate + 443 ADP + 443 GDP + 19 tRNA(Ala) + 7 tRNA(Arg) + 11 tRNA(Asn) + 8 tRNA(Asp) + 5 tRNA(Cys) + 7 tRNA(Gln) + 6 tRNA(Glu) + 11 tRNA(Gly) + 6 tRNA(His) + 8 tRNA(Ile) + 25 tRNA(Leu) + 12 tRNA(Lys) + 9 tRNA(Met) + 13 tRNA(Phe) + 5 tRNA(Pro) + 19 tRNA(Ser) + 18 tRNA(Thr) + 4 tRNA(Trp) + 13 tRNA(Tyr) + 15 tRNA(Val) + YPR113W_peptide  (cytoplasm)

19142. r_YPR118W_peptide_translation
   1650 H2O + 825 ATP + 825 GTP + 24 Ala-tRNA(Ala) + 13 Arg-tRNA(Arg) + 24 Asn-tRNA(Asn) + 27 Asp-tRNA(Asp) + 4 Cys-tRNA(Cys) + 8 Gln-tRNA(Gln) + 26 Glu-tRNA(Glu) + 27 Gly-tRNA(Gly) + 4 His-tRNA(His) + 35 Ile-tRNA(Ile) + 41 Leu-tRNA(Leu) + 26 Lys-tRNA(Lys) + 6 Met-tRNA(Met) + 15 Phe-tRNA(Phe) + 19 Pro-tRNA(Pro) + 33 Ser-tRNA(Ser) + 31 Thr-tRNA(Thr) + 3 Trp-tRNA(Trp) + 12 Tyr-tRNA(Tyr) + 34 Val-tRNA(Val) => 1650 H+ + 1650 phosphate + 825 ADP + 825 GDP + 24 tRNA(Ala) + 13 tRNA(Arg) + 24 tRNA(Asn) + 27 tRNA(Asp) + 4 tRNA(Cys) + 8 tRNA(Gln) + 26 tRNA(Glu) + 27 tRNA(Gly) + 4 tRNA(His) + 35 tRNA(Ile) + 41 tRNA(Leu) + 26 tRNA(Lys) + 6 tRNA(Met) + 15 tRNA(Phe) + 19 tRNA(Pro) + 33 tRNA(Ser) + 31 tRNA(Thr) + 3 tRNA(Trp) + 12 tRNA(Tyr) + 34 tRNA(Val) + YPR118W_peptide  (cytoplasm)

19143. r_YPR121W_peptide_translation
   2294 H2O + 1147 ATP + 1147 GTP + 42 Ala-tRNA(Ala) + 21 Arg-tRNA(Arg) + 24 Asn-tRNA(Asn) + 34 Asp-tRNA(Asp) + 22 Cys-tRNA(Cys) + 16 Gln-tRNA(Gln) + 36 Glu-tRNA(Glu) + 35 Gly-tRNA(Gly) + 11 His-tRNA(His) + 43 Ile-tRNA(Ile) + 53 Leu-tRNA(Leu) + 38 Lys-tRNA(Lys) + 13 Met-tRNA(Met) + 18 Phe-tRNA(Phe) + 27 Pro-tRNA(Pro) + 33 Ser-tRNA(Ser) + 37 Thr-tRNA(Thr) + 4 Trp-tRNA(Trp) + 22 Tyr-tRNA(Tyr) + 44 Val-tRNA(Val) => 2294 H+ + 2294 phosphate + 1147 ADP + 1147 GDP + 42 tRNA(Ala) + 21 tRNA(Arg) + 24 tRNA(Asn) + 34 tRNA(Asp) + 22 tRNA(Cys) + 16 tRNA(Gln) + 36 tRNA(Glu) + 35 tRNA(Gly) + 11 tRNA(His) + 43 tRNA(Ile) + 53 tRNA(Leu) + 38 tRNA(Lys) + 13 tRNA(Met) + 18 tRNA(Phe) + 27 tRNA(Pro) + 33 tRNA(Ser) + 37 tRNA(Thr) + 4 tRNA(Trp) + 22 tRNA(Tyr) + 44 tRNA(Val) + YPR121W_peptide  (cytoplasm)

19144. r_YPR127W_peptide_translation
   1386 H2O + 693 ATP + 693 GTP + 21 Ala-tRNA(Ala) + 14 Arg-tRNA(Arg) + 18 Asn-tRNA(Asn) + 20 Asp-tRNA(Asp) + 5 Cys-tRNA(Cys) + 10 Gln-tRNA(Gln) + 26 Glu-tRNA(Glu) + 25 Gly-tRNA(Gly) + 9 His-tRNA(His) + 24 Ile-tRNA(Ile) + 31 Leu-tRNA(Leu) + 24 Lys-tRNA(Lys) + 6 Met-tRNA(Met) + 18 Phe-tRNA(Phe) + 12 Pro-tRNA(Pro) + 29 Ser-tRNA(Ser) + 16 Thr-tRNA(Thr) + 4 Trp-tRNA(Trp) + 11 Tyr-tRNA(Tyr) + 23 Val-tRNA(Val) => 1386 H+ + 1386 phosphate + 693 ADP + 693 GDP + 21 tRNA(Ala) + 14 tRNA(Arg) + 18 tRNA(Asn) + 20 tRNA(Asp) + 5 tRNA(Cys) + 10 tRNA(Gln) + 26 tRNA(Glu) + 25 tRNA(Gly) + 9 tRNA(His) + 24 tRNA(Ile) + 31 tRNA(Leu) + 24 tRNA(Lys) + 6 tRNA(Met) + 18 tRNA(Phe) + 12 tRNA(Pro) + 29 tRNA(Ser) + 16 tRNA(Thr) + 4 tRNA(Trp) + 11 tRNA(Tyr) + 23 tRNA(Val) + YPR127W_peptide  (cytoplasm)

19145. r_YPR128C_peptide_translation
   1318 H2O + 659 ATP + 659 GTP + 25 Ala-tRNA(Ala) + 11 Arg-tRNA(Arg) + 15 Asn-tRNA(Asn) + 8 Asp-tRNA(Asp) + Cys-tRNA(Cys) + 16 Gln-tRNA(Gln) + 12 Glu-tRNA(Glu) + 20 Gly-tRNA(Gly) + 5 His-tRNA(His) + 20 Ile-tRNA(Ile) + 40 Leu-tRNA(Leu) + 24 Lys-tRNA(Lys) + 9 Met-tRNA(Met) + 20 Phe-tRNA(Phe) + 9 Pro-tRNA(Pro) + 31 Ser-tRNA(Ser) + 25 Thr-tRNA(Thr) + 3 Trp-tRNA(Trp) + 11 Tyr-tRNA(Tyr) + 24 Val-tRNA(Val) => 1318 H+ + 1318 phosphate + 659 ADP + 659 GDP + 25 tRNA(Ala) + 11 tRNA(Arg) + 15 tRNA(Asn) + 8 tRNA(Asp) + tRNA(Cys) + 16 tRNA(Gln) + 12 tRNA(Glu) + 20 tRNA(Gly) + 5 tRNA(His) + 20 tRNA(Ile) + 40 tRNA(Leu) + 24 tRNA(Lys) + 9 tRNA(Met) + 20 tRNA(Phe) + 9 tRNA(Pro) + 31 tRNA(Ser) + 25 tRNA(Thr) + 3 tRNA(Trp) + 11 tRNA(Tyr) + 24 tRNA(Val) + YPR128C_peptide  (cytoplasm)

19146. r_YPR138C_peptide_translation
   1962 H2O + 981 ATP + 981 GTP + 48 Ala-tRNA(Ala) + 13 Arg-tRNA(Arg) + 21 Asn-tRNA(Asn) + 19 Asp-tRNA(Asp) + 11 Cys-tRNA(Cys) + 10 Gln-tRNA(Gln) + 17 Glu-tRNA(Glu) + 48 Gly-tRNA(Gly) + 10 His-tRNA(His) + 33 Ile-tRNA(Ile) + 48 Leu-tRNA(Leu) + 18 Lys-tRNA(Lys) + 15 Met-tRNA(Met) + 26 Phe-tRNA(Phe) + 11 Pro-tRNA(Pro) + 36 Ser-tRNA(Ser) + 31 Thr-tRNA(Thr) + 17 Trp-tRNA(Trp) + 24 Tyr-tRNA(Tyr) + 34 Val-tRNA(Val) => 1962 H+ + 1962 phosphate + 981 ADP + 981 GDP + 48 tRNA(Ala) + 13 tRNA(Arg) + 21 tRNA(Asn) + 19 tRNA(Asp) + 11 tRNA(Cys) + 10 tRNA(Gln) + 17 tRNA(Glu) + 48 tRNA(Gly) + 10 tRNA(His) + 33 tRNA(Ile) + 48 tRNA(Leu) + 18 tRNA(Lys) + 15 tRNA(Met) + 26 tRNA(Phe) + 11 tRNA(Pro) + 36 tRNA(Ser) + 31 tRNA(Thr) + 17 tRNA(Trp) + 24 tRNA(Tyr) + 34 tRNA(Val) + YPR138C_peptide  (cytoplasm)

19147. r_YPR139C_peptide_translation
   1206 H2O + 603 ATP + 603 GTP + 11 Ala-tRNA(Ala) + 11 Arg-tRNA(Arg) + 20 Asn-tRNA(Asn) + 10 Asp-tRNA(Asp) + 5 Cys-tRNA(Cys) + 9 Gln-tRNA(Gln) + 15 Glu-tRNA(Glu) + 19 Gly-tRNA(Gly) + 2 His-tRNA(His) + 25 Ile-tRNA(Ile) + 36 Leu-tRNA(Leu) + 34 Lys-tRNA(Lys) + 9 Met-tRNA(Met) + 13 Phe-tRNA(Phe) + 13 Pro-tRNA(Pro) + 18 Ser-tRNA(Ser) + 21 Thr-tRNA(Thr) + 2 Trp-tRNA(Trp) + 9 Tyr-tRNA(Tyr) + 19 Val-tRNA(Val) => 1206 H+ + 1206 phosphate + 603 ADP + 603 GDP + 11 tRNA(Ala) + 11 tRNA(Arg) + 20 tRNA(Asn) + 10 tRNA(Asp) + 5 tRNA(Cys) + 9 tRNA(Gln) + 15 tRNA(Glu) + 19 tRNA(Gly) + 2 tRNA(His) + 25 tRNA(Ile) + 36 tRNA(Leu) + 34 tRNA(Lys) + 9 tRNA(Met) + 13 tRNA(Phe) + 13 tRNA(Pro) + 18 tRNA(Ser) + 21 tRNA(Thr) + 2 tRNA(Trp) + 9 tRNA(Tyr) + 19 tRNA(Val) + YPR139C_peptide  (cytoplasm)

19148. r_YPR140W_peptide_translation
   1530 H2O + 765 ATP + 765 GTP + 17 Ala-tRNA(Ala) + 28 Arg-tRNA(Arg) + 17 Asn-tRNA(Asn) + 23 Asp-tRNA(Asp) + 2 Cys-tRNA(Cys) + 7 Gln-tRNA(Gln) + 27 Glu-tRNA(Glu) + 19 Gly-tRNA(Gly) + 6 His-tRNA(His) + 18 Ile-tRNA(Ile) + 40 Leu-tRNA(Leu) + 26 Lys-tRNA(Lys) + 10 Met-tRNA(Met) + 23 Phe-tRNA(Phe) + 27 Pro-tRNA(Pro) + 31 Ser-tRNA(Ser) + 18 Thr-tRNA(Thr) + 10 Trp-tRNA(Trp) + 12 Tyr-tRNA(Tyr) + 21 Val-tRNA(Val) => 1530 H+ + 1530 phosphate + 765 ADP + 765 GDP + 17 tRNA(Ala) + 28 tRNA(Arg) + 17 tRNA(Asn) + 23 tRNA(Asp) + 2 tRNA(Cys) + 7 tRNA(Gln) + 27 tRNA(Glu) + 19 tRNA(Gly) + 6 tRNA(His) + 18 tRNA(Ile) + 40 tRNA(Leu) + 26 tRNA(Lys) + 10 tRNA(Met) + 23 tRNA(Phe) + 27 tRNA(Pro) + 31 tRNA(Ser) + 18 tRNA(Thr) + 10 tRNA(Trp) + 12 tRNA(Tyr) + 21 tRNA(Val) + YPR140W_peptide  (cytoplasm)

19149. r_YPR145W_peptide_translation
   2294 H2O + 1147 ATP + 1147 GTP + 54 Ala-tRNA(Ala) + 30 Arg-tRNA(Arg) + 10 Asn-tRNA(Asn) + 45 Asp-tRNA(Asp) + 9 Cys-tRNA(Cys) + 14 Gln-tRNA(Gln) + 38 Glu-tRNA(Glu) + 35 Gly-tRNA(Gly) + 19 His-tRNA(His) + 40 Ile-tRNA(Ile) + 45 Leu-tRNA(Leu) + 38 Lys-tRNA(Lys) + 15 Met-tRNA(Met) + 23 Phe-tRNA(Phe) + 30 Pro-tRNA(Pro) + 36 Ser-tRNA(Ser) + 34 Thr-tRNA(Thr) + 11 Trp-tRNA(Trp) + 23 Tyr-tRNA(Tyr) + 24 Val-tRNA(Val) => 2294 H+ + 2294 phosphate + 1147 ADP + 1147 GDP + 54 tRNA(Ala) + 30 tRNA(Arg) + 10 tRNA(Asn) + 45 tRNA(Asp) + 9 tRNA(Cys) + 14 tRNA(Gln) + 38 tRNA(Glu) + 35 tRNA(Gly) + 19 tRNA(His) + 40 tRNA(Ile) + 45 tRNA(Leu) + 38 tRNA(Lys) + 15 tRNA(Met) + 23 tRNA(Phe) + 30 tRNA(Pro) + 36 tRNA(Ser) + 34 tRNA(Thr) + 11 tRNA(Trp) + 23 tRNA(Tyr) + 24 tRNA(Val) + YPR145W_peptide  (cytoplasm)

19150. r_YPR156C_peptide_translation
   2494 H2O + 1247 ATP + 1247 GTP + 57 Ala-tRNA(Ala) + 21 Arg-tRNA(Arg) + 23 Asn-tRNA(Asn) + 20 Asp-tRNA(Asp) + 11 Cys-tRNA(Cys) + 15 Gln-tRNA(Gln) + 29 Glu-tRNA(Glu) + 48 Gly-tRNA(Gly) + 7 His-tRNA(His) + 44 Ile-tRNA(Ile) + 60 Leu-tRNA(Leu) + 27 Lys-tRNA(Lys) + 19 Met-tRNA(Met) + 33 Phe-tRNA(Phe) + 36 Pro-tRNA(Pro) + 60 Ser-tRNA(Ser) + 30 Thr-tRNA(Thr) + 13 Trp-tRNA(Trp) + 27 Tyr-tRNA(Tyr) + 43 Val-tRNA(Val) => 2494 H+ + 2494 phosphate + 1247 ADP + 1247 GDP + 57 tRNA(Ala) + 21 tRNA(Arg) + 23 tRNA(Asn) + 20 tRNA(Asp) + 11 tRNA(Cys) + 15 tRNA(Gln) + 29 tRNA(Glu) + 48 tRNA(Gly) + 7 tRNA(His) + 44 tRNA(Ile) + 60 tRNA(Leu) + 27 tRNA(Lys) + 19 tRNA(Met) + 33 tRNA(Phe) + 36 tRNA(Pro) + 60 tRNA(Ser) + 30 tRNA(Thr) + 13 tRNA(Trp) + 27 tRNA(Tyr) + 43 tRNA(Val) + YPR156C_peptide  (cytoplasm)

19151. r_YPR159W_peptide_translation
   2886 H2O + 1443 ATP + 1443 GTP + 42 Ala-tRNA(Ala) + 26 Arg-tRNA(Arg) + 46 Asn-tRNA(Asn) + 59 Asp-tRNA(Asp) + 6 Cys-tRNA(Cys) + 27 Gln-tRNA(Gln) + 33 Glu-tRNA(Glu) + 55 Gly-tRNA(Gly) + 15 His-tRNA(His) + 34 Ile-tRNA(Ile) + 55 Leu-tRNA(Leu) + 20 Lys-tRNA(Lys) + 14 Met-tRNA(Met) + 33 Phe-tRNA(Phe) + 46 Pro-tRNA(Pro) + 78 Ser-tRNA(Ser) + 50 Thr-tRNA(Thr) + 14 Trp-tRNA(Trp) + 41 Tyr-tRNA(Tyr) + 27 Val-tRNA(Val) => 2886 H+ + 2886 phosphate + 1443 ADP + 1443 GDP + 42 tRNA(Ala) + 26 tRNA(Arg) + 46 tRNA(Asn) + 59 tRNA(Asp) + 6 tRNA(Cys) + 27 tRNA(Gln) + 33 tRNA(Glu) + 55 tRNA(Gly) + 15 tRNA(His) + 34 tRNA(Ile) + 55 tRNA(Leu) + 20 tRNA(Lys) + 14 tRNA(Met) + 33 tRNA(Phe) + 46 tRNA(Pro) + 78 tRNA(Ser) + 50 tRNA(Thr) + 14 tRNA(Trp) + 41 tRNA(Tyr) + 27 tRNA(Val) + YPR159W_peptide  (cytoplasm)

19152. r_YPR160W_peptide_translation
   3614 H2O + 1807 ATP + 1807 GTP + 56 Ala-tRNA(Ala) + 40 Arg-tRNA(Arg) + 53 Asn-tRNA(Asn) + 61 Asp-tRNA(Asp) + 5 Cys-tRNA(Cys) + 35 Gln-tRNA(Gln) + 66 Glu-tRNA(Glu) + 48 Gly-tRNA(Gly) + 19 His-tRNA(His) + 61 Ile-tRNA(Ile) + 83 Leu-tRNA(Leu) + 63 Lys-tRNA(Lys) + 19 Met-tRNA(Met) + 43 Phe-tRNA(Phe) + 41 Pro-tRNA(Pro) + 53 Ser-tRNA(Ser) + 45 Thr-tRNA(Thr) + 17 Trp-tRNA(Trp) + 36 Tyr-tRNA(Tyr) + 59 Val-tRNA(Val) => 3614 H+ + 3614 phosphate + 1807 ADP + 1807 GDP + 56 tRNA(Ala) + 40 tRNA(Arg) + 53 tRNA(Asn) + 61 tRNA(Asp) + 5 tRNA(Cys) + 35 tRNA(Gln) + 66 tRNA(Glu) + 48 tRNA(Gly) + 19 tRNA(His) + 61 tRNA(Ile) + 83 tRNA(Leu) + 63 tRNA(Lys) + 19 tRNA(Met) + 43 tRNA(Phe) + 41 tRNA(Pro) + 53 tRNA(Ser) + 45 tRNA(Thr) + 17 tRNA(Trp) + 36 tRNA(Tyr) + 59 tRNA(Val) + YPR160W_peptide  (cytoplasm)

19153. r_YPR167C_peptide_translation
   1050 H2O + 525 ATP + 525 GTP + 15 Ala-tRNA(Ala) + 8 Arg-tRNA(Arg) + 11 Asn-tRNA(Asn) + 17 Asp-tRNA(Asp) + 2 Cys-tRNA(Cys) + 15 Gln-tRNA(Gln) + 22 Glu-tRNA(Glu) + 13 Gly-tRNA(Gly) + 10 His-tRNA(His) + 20 Ile-tRNA(Ile) + 25 Leu-tRNA(Leu) + 22 Lys-tRNA(Lys) + 4 Met-tRNA(Met) + 11 Phe-tRNA(Phe) + 10 Pro-tRNA(Pro) + 13 Ser-tRNA(Ser) + 16 Thr-tRNA(Thr) + 5 Trp-tRNA(Trp) + 14 Tyr-tRNA(Tyr) + 9 Val-tRNA(Val) => 1050 H+ + 1050 phosphate + 525 ADP + 525 GDP + 15 tRNA(Ala) + 8 tRNA(Arg) + 11 tRNA(Asn) + 17 tRNA(Asp) + 2 tRNA(Cys) + 15 tRNA(Gln) + 22 tRNA(Glu) + 13 tRNA(Gly) + 10 tRNA(His) + 20 tRNA(Ile) + 25 tRNA(Leu) + 22 tRNA(Lys) + 4 tRNA(Met) + 11 tRNA(Phe) + 10 tRNA(Pro) + 13 tRNA(Ser) + 16 tRNA(Thr) + 5 tRNA(Trp) + 14 tRNA(Tyr) + 9 tRNA(Val) + YPR167C_peptide  (cytoplasm)

19154. r_YPR183W_peptide_translation
   1074 H2O + 537 ATP + 537 GTP + 17 Ala-tRNA(Ala) + 13 Arg-tRNA(Arg) + 9 Asn-tRNA(Asn) + 12 Asp-tRNA(Asp) + 3 Cys-tRNA(Cys) + 10 Gln-tRNA(Gln) + 16 Glu-tRNA(Glu) + 17 Gly-tRNA(Gly) + 6 His-tRNA(His) + 17 Ile-tRNA(Ile) + 29 Leu-tRNA(Leu) + 16 Lys-tRNA(Lys) + 9 Met-tRNA(Met) + 17 Phe-tRNA(Phe) + 15 Pro-tRNA(Pro) + 16 Ser-tRNA(Ser) + 12 Thr-tRNA(Thr) + 2 Trp-tRNA(Trp) + 13 Tyr-tRNA(Tyr) + 19 Val-tRNA(Val) => 1074 H+ + 1074 phosphate + 537 ADP + 537 GDP + 17 tRNA(Ala) + 13 tRNA(Arg) + 9 tRNA(Asn) + 12 tRNA(Asp) + 3 tRNA(Cys) + 10 tRNA(Gln) + 16 tRNA(Glu) + 17 tRNA(Gly) + 6 tRNA(His) + 17 tRNA(Ile) + 29 tRNA(Leu) + 16 tRNA(Lys) + 9 tRNA(Met) + 17 tRNA(Phe) + 15 tRNA(Pro) + 16 tRNA(Ser) + 12 tRNA(Thr) + 2 tRNA(Trp) + 13 tRNA(Tyr) + 19 tRNA(Val) + YPR183W_peptide  (cytoplasm)

19155. r_YPR184W_peptide_translation
   6150 H2O + 3075 ATP + 3075 GTP + 84 Ala-tRNA(Ala) + 75 Arg-tRNA(Arg) + 89 Asn-tRNA(Asn) + 110 Asp-tRNA(Asp) + 20 Cys-tRNA(Cys) + 41 Gln-tRNA(Gln) + 94 Glu-tRNA(Glu) + 93 Gly-tRNA(Gly) + 41 His-tRNA(His) + 96 Ile-tRNA(Ile) + 148 Leu-tRNA(Leu) + 86 Lys-tRNA(Lys) + 27 Met-tRNA(Met) + 70 Phe-tRNA(Phe) + 84 Pro-tRNA(Pro) + 123 Ser-tRNA(Ser) + 67 Thr-tRNA(Thr) + 27 Trp-tRNA(Trp) + 78 Tyr-tRNA(Tyr) + 84 Val-tRNA(Val) => 6150 H+ + 6150 phosphate + 3075 ADP + 3075 GDP + 84 tRNA(Ala) + 75 tRNA(Arg) + 89 tRNA(Asn) + 110 tRNA(Asp) + 20 tRNA(Cys) + 41 tRNA(Gln) + 94 tRNA(Glu) + 93 tRNA(Gly) + 41 tRNA(His) + 96 tRNA(Ile) + 148 tRNA(Leu) + 86 tRNA(Lys) + 27 tRNA(Met) + 70 tRNA(Phe) + 84 tRNA(Pro) + 123 tRNA(Ser) + 67 tRNA(Thr) + 27 tRNA(Trp) + 78 tRNA(Tyr) + 84 tRNA(Val) + YPR184W_peptide  (cytoplasm)

19156. r_YPR191W_peptide_translation
   1478 H2O + 739 ATP + 739 GTP + 35 Ala-tRNA(Ala) + 16 Arg-tRNA(Arg) + 18 Asn-tRNA(Asn) + 25 Asp-tRNA(Asp) + Cys-tRNA(Cys) + 9 Gln-tRNA(Gln) + 21 Glu-tRNA(Glu) + 20 Gly-tRNA(Gly) + 3 His-tRNA(His) + 12 Ile-tRNA(Ile) + 47 Leu-tRNA(Leu) + 31 Lys-tRNA(Lys) + 2 Met-tRNA(Met) + 18 Phe-tRNA(Phe) + 12 Pro-tRNA(Pro) + 32 Ser-tRNA(Ser) + 19 Thr-tRNA(Thr) + 15 Tyr-tRNA(Tyr) + 33 Val-tRNA(Val) => 1478 H+ + 1478 phosphate + 739 ADP + 739 GDP + 35 tRNA(Ala) + 16 tRNA(Arg) + 18 tRNA(Asn) + 25 tRNA(Asp) + tRNA(Cys) + 9 tRNA(Gln) + 21 tRNA(Glu) + 20 tRNA(Gly) + 3 tRNA(His) + 12 tRNA(Ile) + 47 tRNA(Leu) + 31 tRNA(Lys) + 2 tRNA(Met) + 18 tRNA(Phe) + 12 tRNA(Pro) + 32 tRNA(Ser) + 19 tRNA(Thr) + 15 tRNA(Tyr) + 33 tRNA(Val) + YPR191W_peptide  (cytoplasm)

19157. r_YPR192W_peptide_translation
   1226 H2O + 613 ATP + 613 GTP + 40 Ala-tRNA(Ala) + 11 Arg-tRNA(Arg) + 8 Asn-tRNA(Asn) + 11 Asp-tRNA(Asp) + 8 Cys-tRNA(Cys) + 7 Gln-tRNA(Gln) + 11 Glu-tRNA(Glu) + 25 Gly-tRNA(Gly) + 9 His-tRNA(His) + 17 Ile-tRNA(Ile) + 27 Leu-tRNA(Leu) + 9 Lys-tRNA(Lys) + 12 Met-tRNA(Met) + 15 Phe-tRNA(Phe) + 12 Pro-tRNA(Pro) + 24 Ser-tRNA(Ser) + 22 Thr-tRNA(Thr) + 7 Trp-tRNA(Trp) + 8 Tyr-tRNA(Tyr) + 23 Val-tRNA(Val) => 1226 H+ + 1226 phosphate + 613 ADP + 613 GDP + 40 tRNA(Ala) + 11 tRNA(Arg) + 8 tRNA(Asn) + 11 tRNA(Asp) + 8 tRNA(Cys) + 7 tRNA(Gln) + 11 tRNA(Glu) + 25 tRNA(Gly) + 9 tRNA(His) + 17 tRNA(Ile) + 27 tRNA(Leu) + 9 tRNA(Lys) + 12 tRNA(Met) + 15 tRNA(Phe) + 12 tRNA(Pro) + 24 tRNA(Ser) + 22 tRNA(Thr) + 7 tRNA(Trp) + 8 tRNA(Tyr) + 23 tRNA(Val) + YPR192W_peptide  (cytoplasm)

19158. sec_RAC_complex_formation
   YDL229W_folding + YGR285C_folding + YHR064C_folding => sec_RAC_complex  (cytoplasm)

19159. sec_Sgt2_Get4_Get5_complex_formation
   YOR007C_folding + YOR164C_folding + YOL111C_folding => sec_Sgt2_Get4_Get5_complex  (cytoplasm)

19160. sec_Sec12p_Sar1p_Sec23p_Sec24p_Emp24p_Erp1p_Erp2p_Erv25p_Bos1p_Bet1p_complex_formation
   YNR026C_folding [endoplasmic reticulum membrane] + 3 YPL218W_folding [endoplasmic reticulum membrane] + 3 YPR181C_folding [cytoplasm] + 3 YIL109C_folding [cytoplasm] + YIL004C_folding [endoplasmic reticulum membrane] + YGL200C_folding [endoplasmic reticulum membrane] + YAR002C_A_folding [endoplasmic reticulum membrane] + YAL007C_folding [endoplasmic reticulum membrane] + YML012W_folding [endoplasmic reticulum membrane] + YLR078C_folding [endoplasmic reticulum membrane] => sec_Sec12p_Sar1p_Sec23p_Sec24p_Emp24p_Erp1p_Erp2p_Erv25p_Bos1p_Bet1p_complex [endoplasmic reticulum membrane]

19161. sec_Vps1p_Chc1p_Clc1p_complex_formation
   YGR167W_folding + YGL206C_folding + YKR001C_folding => sec_Vps1p_Chc1p_Clc1p_complex  (cytoplasm)

19162. YAL005C folding into c
   YAL005C_peptide => YAL005C_folding  (cytoplasm)

19163. YAL005C Misfolding
   YAL005C_folding => YAL005C_misfolding  (cytoplasm)

19164. YAL005C Misfolding
   YAL005C_misfolding => YAL005C_subunit  (cytoplasm)

19165. r_YAL005C_subunit_degradation
   834 H2O + 834 ATP + YAL005C_subunit => 834 H+ + 834 phosphate + 51 L-glutamate + 9 L-methionine + 60 L-alanine + 23 L-glutamine + 834 ADP + 49 L-aspartate + 50 L-glycine + 26 L-arginine + 32 L-asparagine + 41 L-serine + 3 L-cysteine + 5 L-histidine + 40 L-isoleucine + 28 L-proline + 45 L-threonine + L-tryptophan + 10 L-tyrosine + 48 L-leucine + 53 L-lysine + 28 L-phenylalanine + 41 L-valine  (cytoplasm)

19166. YAL007C signal peptide recognition
   YAL007C_peptide => YAL007C_translocate_1  (cytoplasm)

19167. YAL007C signal peptide recognition
   YAL007C_translocate_1 => YAL007C_translocate_2  (cytoplasm)

19168. Biding of YAL007C-SRPC-SRC to the translocator SEC61C SRCPC and SRC dissociation
   2 H2O + 2 GTP + YAL007C_translocate_2 => H+ + 2 phosphate + 2 GDP + YAL007C_translocate_3  (cytoplasm)

19169. Biding of YAL007C-SRPC-SRC to the translocator SEC61C alternative SRCPC and SRC dissociation
   2 H2O + 2 GTP + YAL007C_translocate_2 => H+ + 2 phosphate + 2 GDP + YAL007C_translocate_3  (cytoplasm)

19170. YAR002C_A signal peptide recognition
   YAR002C_A_peptide => YAR002C_A_translocate_1  (cytoplasm)

19171. YAR002C_A signal peptide recognition
   YAR002C_A_translocate_1 => YAR002C_A_translocate_2  (cytoplasm)

19172. Biding of YAR002C_A-SRPC-SRC to the translocator SEC61C SRCPC and SRC dissociation
   2 H2O + 2 GTP + YAR002C_A_translocate_2 => H+ + 2 phosphate + 2 GDP + YAR002C_A_translocate_3  (cytoplasm)

19173. Biding of YAR002C_A-SRPC-SRC to the translocator SEC61C alternative SRCPC and SRC dissociation
   2 H2O + 2 GTP + YAR002C_A_translocate_2 => H+ + 2 phosphate + 2 GDP + YAR002C_A_translocate_3  (cytoplasm)

19174. YBL040C_Post_translation_PSTA_sec_RAC_complex
   YBL040C_peptide => YBL040C_translocate_1  (cytoplasm)

19175. YBL040C_Post_translation_PSTA_sec_Ssa1_Ydj1_Snl1_complex
   H2O + ATP + YBL040C_translocate_1 => H+ + phosphate + ADP + YBL040C_translocate_2  (cytoplasm)

19176. YBL040C_Post_translation_PSTA_sec_SEC61SEC63C_complex
   YBL040C_translocate_2 => YBL040C_translocate_3  (cytoplasm)

19177. YBL050W_Post_translation_PSTA_sec_RAC_complex
   YBL050W_peptide => YBL050W_translocate_1  (cytoplasm)

19178. YBL050W_Post_translation_PSTA_sec_Ssa1_Ydj1_Snl1_complex
   H2O + ATP + YBL050W_translocate_1 => H+ + phosphate + ADP + YBL050W_translocate_2  (cytoplasm)

19179. YBL050W_Post_translation_PSTA_sec_SEC61SEC63C_complex
   YBL050W_translocate_2 => YBL050W_translocate_3  (cytoplasm)

19180. YBR015C signal peptide recognition
   YBR015C_peptide => YBR015C_translocate_1  (cytoplasm)

19181. YBR015C signal peptide recognition
   YBR015C_translocate_1 => YBR015C_translocate_2  (cytoplasm)

19182. Biding of YBR015C-SRPC-SRC to the translocator SEC61C SRCPC and SRC dissociation
   2 H2O + 2 GTP + YBR015C_translocate_2 => H+ + 2 phosphate + 2 GDP + YBR015C_translocate_3  (cytoplasm)

19183. Biding of YBR015C-SRPC-SRC to the translocator SEC61C alternative SRCPC and SRC dissociation
   2 H2O + 2 GTP + YBR015C_translocate_2 => H+ + 2 phosphate + 2 GDP + YBR015C_translocate_3  (cytoplasm)

19184. YBR015C_ERNG_NG_OSTC_complex ER N-glycosylation
   3 Glucose(3)Mannose(9)GlucoseNAc(2)-PP-dolichol + YBR015C => 3 dolichyl phosphate + YBR015C_G3M9  (endoplasmic reticulum)

19185. YBR015C_ERNG_FLI_NG_Cwh41p_complex ER Glycan trimming I
   3 H2O + YBR015C_G3M9 => 3 D-glucose + YBR015C_G2M9  (endoplasmic reticulum)

19186. YBR015C_ERNG_FLII_NG_Rot2p_complex ER Glycan trimming II
   3 H2O + YBR015C_G2M9 => 3 D-glucose + YBR015C_G1M9  (endoplasmic reticulum)

19187. YBR015C_ERNG_FLIII_NG_Rot2p_complex ER Glycan trimming III
   3 H2O + YBR015C_G1M9 => 3 D-glucose + YBR015C_M9  (endoplasmic reticulum)

19188. YBR015C_ERNG_FLIV_NG_Mns1p_complex ER demanosylation I
   3 H2O + YBR015C_M9 => 3 D-mannose + YBR015C_M8  (endoplasmic reticulum)

19189. YBR015C_M8_COPII_TransM_ERGL1B_sec_Sec12p_Sar1p_Sec23p_Sec24p_Bet1p_Bos1p_complex Pre budding complex forming for soluble proteins
   H2O + GTP + YBR015C_M8 => H+ + phosphate + GDP + YBR015C_M8_COP_coated  (endoplasmic reticulum)

19190. YBR015C M9 ERAD misfold sec Kar2p complex
   15 H2O + 15 ATP + YBR015C_M9 => 15 H+ + 15 phosphate + 15 ADP + YBR015C_M9_misf  (endoplasmic reticulum)

19191. YBR015C M9 ERAD2B
   YBR015C_M9_misf => YBR015C_M9_misf_G1  (endoplasmic reticulum)

19192. YBR015C_M9_ER demanosylation_s_ERAD3A_sec_Mns1p_complex
   3 H2O + YBR015C_M9_misf_G1 => 3 D-mannose + YBR015C_M9_misf_G2  (endoplasmic reticulum)

19193. YBR015C_M9_ERNG_FL_NG_Htm1p_Pdi1P complex ER demanosylation
   3 H2O + YBR015C_M9_misf_G2 => 3 D-mannose + YBR015C_M9_misf_G3  (endoplasmic reticulum)

19194. YBR015C M9 GPImisfoldII
   YBR015C_M9_misf_G3 => YBR015C_M9_misf_G4  (endoplasmic reticulum)

19195. YBR015C_M9_Survaliancecplx formation of misfoled protein_Yos9p_Hrd3p_Hrd1p_Usa1p_Der1p
   YBR015C_M9_misf_G4 => YBR015C_M9_misf_G5  (endoplasmic reticulum)

19196. YBR015C M9 cycle accumulation
   YBR015C_M9_misf => YBR015C_M9_misf2  (endoplasmic reticulum)

19197. YBR015C M9 cycle accumulation sec acc kar2p complex
   150 H2O + 150 ATP + YBR015C_M9_misf2 => 150 H+ + 150 phosphate + 150 ADP + YBR015C_M9_misfolding_acc  (endoplasmic reticulum)

19198. YBR102C folding into c
   YBR102C_peptide => YBR102C_folding  (cytoplasm)

19199. YBR102C Misfolding
   YBR102C_folding => YBR102C_misfolding  (cytoplasm)

19200. YBR102C Misfolding
   YBR102C_misfolding => YBR102C_subunit  (cytoplasm)

19201. r_YBR102C_subunit_degradation
   978 H2O + 978 ATP + YBR102C_subunit => 978 H+ + 978 phosphate + 46 L-glutamate + 21 L-methionine + 34 L-alanine + 37 L-glutamine + 978 ADP + 53 L-aspartate + 22 L-glycine + 43 L-arginine + 66 L-asparagine + 81 L-serine + 6 L-cysteine + 11 L-histidine + 45 L-isoleucine + 31 L-proline + 38 L-threonine + 4 L-tryptophan + 12 L-tyrosine + 83 L-leucine + 58 L-lysine + 27 L-phenylalanine + 36 L-valine  (cytoplasm)

19202. YBR170C_Post_translation_PSTA_sec_RAC_complex
   YBR170C_peptide => YBR170C_translocate_1  (cytoplasm)

19203. YBR170C_Post_translation_PSTA_sec_Ssa1_Ydj1_Snl1_complex
   H2O + ATP + YBR170C_translocate_1 => H+ + phosphate + ADP + YBR170C_translocate_2  (cytoplasm)

19204. YBR170C_Post_translation_PSTA_sec_SEC61SEC63C_complex
   YBR170C_translocate_2 => YBR170C_translocate_3  (cytoplasm)

19205. YBR171W signal peptide recognition
   YBR171W_peptide => YBR171W_translocate_1  (cytoplasm)

19206. YBR171W signal peptide recognition
   YBR171W_translocate_1 => YBR171W_translocate_2  (cytoplasm)

19207. Biding of YBR171W-SRPC-SRC to the translocator SEC61C SRCPC and SRC dissociation
   2 H2O + 2 GTP + YBR171W_translocate_2 => H+ + 2 phosphate + 2 GDP + YBR171W_translocate_3  (cytoplasm)

19208. Biding of YBR171W-SRPC-SRC to the translocator SEC61C alternative SRCPC and SRC dissociation
   2 H2O + 2 GTP + YBR171W_translocate_2 => H+ + 2 phosphate + 2 GDP + YBR171W_translocate_3  (cytoplasm)

19209. YBR171W_ERNG_NG_OSTC_complex ER N-glycosylation
   2 Glucose(3)Mannose(9)GlucoseNAc(2)-PP-dolichol + YBR171W => 2 dolichyl phosphate + YBR171W_G3M9  (endoplasmic reticulum)

19210. YBR171W_ERNG_FLI_NG_Cwh41p_complex ER Glycan trimming I
   2 H2O + YBR171W_G3M9 => 2 D-glucose + YBR171W_G2M9  (endoplasmic reticulum)

19211. YBR171W_ERNG_FLII_NG_Rot2p_complex ER Glycan trimming II
   2 H2O + YBR171W_G2M9 => 2 D-glucose + YBR171W_G1M9  (endoplasmic reticulum)

19212. YBR171W_ERNG_FLIII_NG_Rot2p_complex ER Glycan trimming III
   2 H2O + YBR171W_G1M9 => 2 D-glucose + YBR171W_M9  (endoplasmic reticulum)

19213. YBR171W_ERNG_FLIV_NG_Mns1p_complex ER demanosylation I
   2 H2O + YBR171W_M9 => 2 D-mannose + YBR171W_M8  (endoplasmic reticulum)

19214. YBR171W_M8_COPII_TransM_ERGL1B_sec_Sec12p_Sar1p_Sec23p_Sec24p_Bet1p_Bos1p_complex Pre budding complex forming for soluble proteins
   H2O + GTP + YBR171W_M8 => H+ + phosphate + GDP + YBR171W_M8_COP_coated  (endoplasmic reticulum)

19215. YBR171W M9 ERAD misfold sec Kar2p complex
   5 H2O + 5 ATP + YBR171W_M9 => 5 H+ + 5 phosphate + 5 ADP + YBR171W_M9_misf  (endoplasmic reticulum)

19216. YBR171W M9 ERAD2B
   YBR171W_M9_misf => YBR171W_M9_misf_G1  (endoplasmic reticulum)

19217. YBR171W_M9_ER demanosylation_s_ERAD3A_sec_Mns1p_complex
   2 H2O + YBR171W_M9_misf_G1 => 2 D-mannose + YBR171W_M9_misf_G2  (endoplasmic reticulum)

19218. YBR171W_M9_ERNG_FL_NG_Htm1p_Pdi1P complex ER demanosylation
   2 H2O + YBR171W_M9_misf_G2 => 2 D-mannose + YBR171W_M9_misf_G3  (endoplasmic reticulum)

19219. YBR171W M9 GPImisfoldII
   YBR171W_M9_misf_G3 => YBR171W_M9_misf_G4  (endoplasmic reticulum)

19220. YBR171W M9 sec Cue1p Ubc6p Ubc7p Hrd1p Hrd3p Der1p complex
   YBR171W_M9_misf_G4 => YBR171W_M9_misf_G5  (endoplasmic reticulum)

19221. YBR171W M9 ERADM2 sec Cue1p Ubc6p Ubc7p Doa10p complex
   YBR171W_M9_misf_G4 => YBR171W_M9_misf_G5  (endoplasmic reticulum)

19222. YBR171W M9 cycle accumulation
   YBR171W_M9_misf => YBR171W_M9_misf2  (endoplasmic reticulum)

19223. YBR171W M9 cycle accumulation sec acc kar2p complex
   50 H2O + 50 ATP + YBR171W_M9_misf2 => 50 H+ + 50 phosphate + 50 ADP + YBR171W_M9_misfolding_acc  (endoplasmic reticulum)

19224. YBR201W signal peptide recognition
   YBR201W_peptide => YBR201W_translocate_1  (cytoplasm)

19225. YBR201W signal peptide recognition
   YBR201W_translocate_1 => YBR201W_translocate_2  (cytoplasm)

19226. Biding of YBR201W-SRPC-SRC to the translocator SEC61C SRCPC and SRC dissociation
   2 H2O + 2 GTP + YBR201W_translocate_2 => H+ + 2 phosphate + 2 GDP + YBR201W_translocate_3  (cytoplasm)

19227. Biding of YBR201W-SRPC-SRC to the translocator SEC61C alternative SRCPC and SRC dissociation
   2 H2O + 2 GTP + YBR201W_translocate_2 => H+ + 2 phosphate + 2 GDP + YBR201W_translocate_3  (cytoplasm)

19228. YBR254C_Post_translation_PSTA_sec_RAC_complex
   YBR254C_peptide => YBR254C_translocate_1  (cytoplasm)

19229. YBR254C_Post_translation_PSTA_sec_Ssa1_Ydj1_Snl1_complex
   H2O + ATP + YBR254C_translocate_1 => H+ + phosphate + ADP + YBR254C_translocate_2  (cytoplasm)

19230. YBR254C_Post_translation_PSTA_sec_SEC61SEC63C_complex
   YBR254C_translocate_2 => YBR254C_translocate_3  (cytoplasm)

19231. YBR283C_Post_translation_PSTA_sec_RAC_complex
   YBR283C_peptide => YBR283C_translocate_1  (cytoplasm)

19232. YBR283C_Post_translation_PSTA_sec_Ssa1_Ydj1_Snl1_complex
   H2O + ATP + YBR283C_translocate_1 => H+ + phosphate + ADP + YBR283C_translocate_2  (cytoplasm)

19233. YBR283C_Post_translation_PSTA_sec_SEC61SEC63C_complex
   YBR283C_translocate_2 => YBR283C_translocate_3  (cytoplasm)

19234. YBR288C folding into c
   YBR288C_peptide => YBR288C_folding  (cytoplasm)

19235. YBR288C Misfolding
   YBR288C_folding => YBR288C_misfolding  (cytoplasm)

19236. YBR288C Misfolding
   YBR288C_misfolding => YBR288C_subunit  (cytoplasm)

19237. r_YBR288C_subunit_degradation
   627 H2O + 627 ATP + YBR288C_subunit => 627 H+ + 627 phosphate + 27 L-glutamate + 8 L-methionine + 15 L-alanine + 25 L-glutamine + 627 ADP + 30 L-aspartate + 27 L-glycine + 17 L-arginine + 33 L-asparagine + 45 L-serine + 7 L-cysteine + 10 L-histidine + 36 L-isoleucine + 15 L-proline + 25 L-threonine + 4 L-tryptophan + 20 L-tyrosine + 50 L-leucine + 35 L-lysine + 22 L-phenylalanine + 33 L-valine  (cytoplasm)

19238. YCL001W_Post_translation_PSTA_sec_RAC_complex
   YCL001W_peptide => YCL001W_translocate_1  (cytoplasm)

19239. YCL001W_Post_translation_PSTA_sec_Ssa1_Ydj1_Snl1_complex
   H2O + ATP + YCL001W_translocate_1 => H+ + phosphate + ADP + YCL001W_translocate_2  (cytoplasm)

19240. YCL001W_Post_translation_PSTA_sec_SEC61SEC63C_complex
   YCL001W_translocate_2 => YCL001W_translocate_3  (cytoplasm)

19241. YCR017C signal peptide recognition
   YCR017C_peptide => YCR017C_translocate_1  (cytoplasm)

19242. YCR017C signal peptide recognition
   YCR017C_translocate_1 => YCR017C_translocate_2  (cytoplasm)

19243. Biding of YCR017C-SRPC-SRC to the translocator SEC61C SRCPC and SRC dissociation
   2 H2O + 2 GTP + YCR017C_translocate_2 => H+ + 2 phosphate + 2 GDP + YCR017C_translocate_3  (cytoplasm)

19244. Biding of YCR017C-SRPC-SRC to the translocator SEC61C alternative SRCPC and SRC dissociation
   2 H2O + 2 GTP + YCR017C_translocate_2 => H+ + 2 phosphate + 2 GDP + YCR017C_translocate_3  (cytoplasm)

19245. YCR044C signal peptide recognition
   YCR044C_peptide => YCR044C_translocate_1  (cytoplasm)

19246. YCR044C signal peptide recognition
   YCR044C_translocate_1 => YCR044C_translocate_2  (cytoplasm)

19247. Biding of YCR044C-SRPC-SRC to the translocator SEC61C SRCPC and SRC dissociation
   2 H2O + 2 GTP + YCR044C_translocate_2 => H+ + 2 phosphate + 2 GDP + YCR044C_translocate_3  (cytoplasm)

19248. Biding of YCR044C-SRPC-SRC to the translocator SEC61C alternative SRCPC and SRC dissociation
   2 H2O + 2 GTP + YCR044C_translocate_2 => H+ + 2 phosphate + 2 GDP + YCR044C_translocate_3  (cytoplasm)

19249. YCR067C signal peptide recognition
   YCR067C_peptide => YCR067C_translocate_1  (cytoplasm)

19250. YCR067C signal peptide recognition
   YCR067C_translocate_1 => YCR067C_translocate_2  (cytoplasm)

19251. Biding of YCR067C-SRPC-SRC to the translocator SEC61C SRCPC and SRC dissociation
   2 H2O + 2 GTP + YCR067C_translocate_2 => H+ + 2 phosphate + 2 GDP + YCR067C_translocate_3  (cytoplasm)

19252. Biding of YCR067C-SRPC-SRC to the translocator SEC61C alternative SRCPC and SRC dissociation
   2 H2O + 2 GTP + YCR067C_translocate_2 => H+ + 2 phosphate + 2 GDP + YCR067C_translocate_3  (cytoplasm)

19253. YCR067C_ERNG_NG_OSTC_complex ER N-glycosylation
   3 Glucose(3)Mannose(9)GlucoseNAc(2)-PP-dolichol + YCR067C => 3 dolichyl phosphate + YCR067C_G3M9  (endoplasmic reticulum)

19254. YCR067C_ERNG_FLI_NG_Cwh41p_complex ER Glycan trimming I
   3 H2O + YCR067C_G3M9 => 3 D-glucose + YCR067C_G2M9  (endoplasmic reticulum)

19255. YCR067C_ERNG_FLII_NG_Rot2p_complex ER Glycan trimming II
   3 H2O + YCR067C_G2M9 => 3 D-glucose + YCR067C_G1M9  (endoplasmic reticulum)

19256. YCR067C_ERNG_FLIII_NG_Rot2p_complex ER Glycan trimming III
   3 H2O + YCR067C_G1M9 => 3 D-glucose + YCR067C_M9  (endoplasmic reticulum)

19257. YCR067C_ERNG_FLIV_NG_Mns1p_complex ER demanosylation I
   3 H2O + YCR067C_M9 => 3 D-mannose + YCR067C_M8  (endoplasmic reticulum)

19258. YCR067C_M8_COPII_TransM_ERGL1B_sec_Sec12p_Sar1p_Sec23p_Sec24p_Bet1p_Bos1p_complex Pre budding complex forming for soluble proteins
   H2O + GTP + YCR067C_M8 => H+ + phosphate + GDP + YCR067C_M8_COP_coated  (endoplasmic reticulum)

19259. YCR067C M9 ERAD misfold sec Kar2p complex
   27 H2O + 27 ATP + YCR067C_M9 => 27 H+ + 27 phosphate + 27 ADP + YCR067C_M9_misf  (endoplasmic reticulum)

19260. YCR067C M9 ERAD2B
   YCR067C_M9_misf => YCR067C_M9_misf_G1  (endoplasmic reticulum)

19261. YCR067C_M9_ER demanosylation_s_ERAD3A_sec_Mns1p_complex
   3 H2O + YCR067C_M9_misf_G1 => 3 D-mannose + YCR067C_M9_misf_G2  (endoplasmic reticulum)

19262. YCR067C_M9_ERNG_FL_NG_Htm1p_Pdi1P complex ER demanosylation
   3 H2O + YCR067C_M9_misf_G2 => 3 D-mannose + YCR067C_M9_misf_G3  (endoplasmic reticulum)

19263. YCR067C M9 GPImisfoldII
   YCR067C_M9_misf_G3 => YCR067C_M9_misf_G4  (endoplasmic reticulum)

19264. YCR067C M9 sec Cue1p Ubc6p Ubc7p Hrd1p Hrd3p Der1p complex
   YCR067C_M9_misf_G4 => YCR067C_M9_misf_G5  (endoplasmic reticulum)

19265. YCR067C M9 ERADM2 sec Cue1p Ubc6p Ubc7p Doa10p complex
   YCR067C_M9_misf_G4 => YCR067C_M9_misf_G5  (endoplasmic reticulum)

19266. YCR067C M9 cycle accumulation
   YCR067C_M9_misf => YCR067C_M9_misf2  (endoplasmic reticulum)

19267. YCR067C M9 cycle accumulation sec acc kar2p complex
   270 H2O + 270 ATP + YCR067C_M9_misf2 => 270 H+ + 270 phosphate + 270 ADP + YCR067C_M9_misfolding_acc  (endoplasmic reticulum)

19268. YDL058W folding into c
   YDL058W_peptide => YDL058W_folding  (cytoplasm)

19269. YDL058W Misfolding
   YDL058W_folding => YDL058W_misfolding  (cytoplasm)

19270. YDL058W Misfolding
   YDL058W_misfolding => YDL058W_subunit  (cytoplasm)

19271. r_YDL058W_subunit_degradation
   2327 H2O + 2327 ATP + YDL058W_subunit => 2327 H+ + 2327 phosphate + 256 L-glutamate + 27 L-methionine + 85 L-alanine + 89 L-glutamine + 2327 ADP + 112 L-aspartate + 36 L-glycine + 60 L-arginine + 114 L-asparagine + 158 L-serine + 9 L-cysteine + 22 L-histidine + 116 L-isoleucine + 28 L-proline + 100 L-threonine + 7 L-tryptophan + 34 L-tyrosine + 216 L-leucine + 204 L-lysine + 50 L-phenylalanine + 68 L-valine  (cytoplasm)

19272. YDL099W folding into c
   YDL099W_peptide => YDL099W_folding  (cytoplasm)

19273. YDL099W Misfolding
   YDL099W_folding => YDL099W_misfolding  (cytoplasm)

19274. YDL099W Misfolding
   YDL099W_misfolding => YDL099W_subunit  (cytoplasm)

19275. r_YDL099W_subunit_degradation
   443 H2O + 443 ATP + YDL099W_subunit => 443 H+ + 443 phosphate + 51 L-glutamate + 8 L-methionine + 20 L-alanine + 22 L-glutamine + 443 ADP + 25 L-aspartate + 15 L-glycine + 9 L-arginine + 33 L-asparagine + 25 L-serine + L-histidine + 14 L-isoleucine + 8 L-proline + 30 L-threonine + 3 L-tryptophan + 19 L-leucine + 37 L-lysine + 6 L-phenylalanine + 16 L-valine  (cytoplasm)

19276. YDL126C_Post_translation_PSTA_sec_RAC_complex
   YDL126C_peptide => YDL126C_translocate_1  (cytoplasm)

19277. YDL126C_Post_translation_PSTA_sec_Ssa1_Ydj1_Snl1_complex
   H2O + ATP + YDL126C_translocate_1 => H+ + phosphate + ADP + YDL126C_translocate_2  (cytoplasm)

19278. YDL126C_Post_translation_PSTA_sec_SEC61SEC63C_complex
   YDL126C_translocate_2 => YDL126C_translocate_3  (cytoplasm)

19279. YDL145C_Post_translation_PSTA_sec_RAC_complex
   YDL145C_peptide => YDL145C_translocate_1  (cytoplasm)

19280. YDL145C_Post_translation_PSTA_sec_Ssa1_Ydj1_Snl1_complex
   H2O + ATP + YDL145C_translocate_1 => H+ + phosphate + ADP + YDL145C_translocate_2  (cytoplasm)

19281. YDL145C_Post_translation_PSTA_sec_SEC61SEC63C_complex
   YDL145C_translocate_2 => YDL145C_translocate_3  (cytoplasm)

19282. YDL192W_Post_translation_PSTA_sec_RAC_complex
   YDL192W_peptide => YDL192W_translocate_1  (cytoplasm)

19283. YDL192W_Post_translation_PSTA_sec_Ssa1_Ydj1_Snl1_complex
   H2O + ATP + YDL192W_translocate_1 => H+ + phosphate + ADP + YDL192W_translocate_2  (cytoplasm)

19284. YDL192W_Post_translation_PSTA_sec_SEC61SEC63C_complex
   YDL192W_translocate_2 => YDL192W_translocate_3  (cytoplasm)

19285. YDL195W folding into c
   YDL195W_peptide => YDL195W_folding  (cytoplasm)

19286. YDL195W Misfolding
   YDL195W_folding => YDL195W_misfolding  (cytoplasm)

19287. YDL195W Misfolding
   YDL195W_misfolding => YDL195W_subunit  (cytoplasm)

19288. r_YDL195W_subunit_degradation
   1654 H2O + 1654 ATP + YDL195W_subunit => 1654 H+ + 1654 phosphate + 75 L-glutamate + 21 L-methionine + 107 L-alanine + 57 L-glutamine + 1654 ADP + 59 L-aspartate + 53 L-glycine + 27 L-arginine + 100 L-asparagine + 141 L-serine + 7 L-cysteine + 22 L-histidine + 60 L-isoleucine + 111 L-proline + 94 L-threonine + 19 L-tryptophan + 25 L-tyrosine + 110 L-leucine + 82 L-lysine + 43 L-phenylalanine + 61 L-valine  (cytoplasm)

19289. YDL229W folding into c
   YDL229W_peptide => YDL229W_folding  (cytoplasm)

19290. YDL229W Misfolding
   YDL229W_folding => YDL229W_misfolding  (cytoplasm)

19291. YDL229W Misfolding
   YDL229W_misfolding => YDL229W_subunit  (cytoplasm)

19292. r_YDL229W_subunit_degradation
   796 H2O + 796 ATP + YDL229W_subunit => 796 H+ + 796 phosphate + 50 L-glutamate + 11 L-methionine + 62 L-alanine + 24 L-glutamine + 796 ADP + 38 L-aspartate + 42 L-glycine + 29 L-arginine + 22 L-asparagine + 43 L-serine + 3 L-cysteine + 5 L-histidine + 35 L-isoleucine + 20 L-proline + 45 L-threonine + L-tryptophan + 9 L-tyrosine + 51 L-leucine + 47 L-lysine + 26 L-phenylalanine + 51 L-valine  (cytoplasm)

19293. YDL232W signal peptide recognition
   YDL232W_peptide => YDL232W_translocate_1  (cytoplasm)

19294. YDL232W signal peptide recognition
   YDL232W_translocate_1 => YDL232W_translocate_2  (cytoplasm)

19295. Biding of YDL232W-SRPC-SRC to the translocator SEC61C SRCPC and SRC dissociation
   2 H2O + 2 GTP + YDL232W_translocate_2 => H+ + 2 phosphate + 2 GDP + YDL232W_translocate_3  (cytoplasm)

19296. Biding of YDL232W-SRPC-SRC to the translocator SEC61C alternative SRCPC and SRC dissociation
   2 H2O + 2 GTP + YDL232W_translocate_2 => H+ + 2 phosphate + 2 GDP + YDL232W_translocate_3  (cytoplasm)

19297. YDR057W signal peptide recognition
   YDR057W_peptide => YDR057W_translocate_1  (cytoplasm)